One subsystem of Lactobacillus plantarum strain TISTR875 (Tjmoutinho/Lactobacillus), a genome-scale metabolic model of Lactiplantibacillus plantarum: 8 reactions and 8 genes.
The model file names no subsystems; reactions are grouped by the subsystem or pathway that their identifiers have in BiGG, VMH, KEGG or MetaCyc, so a group may be only a fragment of its pathway.

- NAD + Glycerate ⇌ NADH + H+ + Tartronate semialdehyde in the cytosol. (R)-Glycerate:NAD+ oxidoreductase (EC 1.1.1.60), encoded by 1590_._348_._peg_._2744 or 1590_._348_._peg_._2744.
- NADP + Glycerate ⇌ NADPH + H+ + Tartronate semialdehyde in the cytosol. (R)-Glycerate:NADP+ oxidoreductase (EC 1.1.1.60), encoded by 1590_._348_._peg_._2744 or 1590_._348_._peg_._2744.
- Tartrate → H2O + Oxaloacetate in the cytosol. (R,R)-tartrate hydro-lyase (oxaloacetate-forming) (EC 4.2.1.32), encoded by 1590_._348_._peg_._410 or 1590_._348_._peg_._411.
- NADP + Glycolate ⇌ NADPH + Glyoxalate + H+ in the cytosol. Glycolate:NADP+ oxidoreductase (EC 1.1.1.26, 1.1.1.79), encoded by 1590_._348_._peg_._151 and 1590_._348_._peg_._151.
- NAD + Glycolate ⇌ NADH + Glyoxalate + H+ in the cytosol. Glycolate:NAD+ oxidoreductase (EC 1.1.1.26, 1.1.1.29, 1.1.99.14), encoded by (1590_._348_._peg_._151 and 1590_._348_._peg_._151) or 1590_._348_._peg_._151.
- NAD + Glycine + Tetrahydrofolate ⇌ NADH + CO2 + NH3 + 5-10-Methylenetetrahydrofolate in the cytosol. glycine synthase (EC 1.4.4.2, 1.8.1.4, 2.1.2.10), encoded by 1590_._348_._peg_._1901.
- O2 + Glycolate → H2O2 + Glyoxalate in the cytosol. Glycolate:oxygen 2-oxidoreductase (EC 1.1.3.15), encoded by 1590_._348_._peg_._2229.
- H+ + Hydroxypyruvate ⇌ CO2 + Glycolaldehyde in the cytosol. hydroxypyruvate carboxy-lyase (glycolaldehyde-forming) (EC 4.1.1.40), encoded by 1590_._348_._peg_._1450 or 1590_._348_._peg_._2483.

Subsystem: Glyoxylate and dicarboxylate metabolism